# Oleic Acid Oxidation (SMP0464556)

Organism: Bacteroides dorei DSM 17855
Category: Metabolite Pathway / Metabolic
Propagated by homology from SMP0002039

## Description
The process of oleic acid B-oxidation starts with a 2-trans,5-cis-tetradecadienoyl-CoA that can be either be processed by an enoyl-CoA hydratase by interacting with a water molecules resulting in a 3-hydroxy-5-cis-tetradecenoyl-CoA, which can be oxidized in the fatty acid beta-oxidation. On the other hand 2-trans,5-cis-tetradecadienoyl-CoA can become a 3-trans,5-cis-tetradecadienoyl-CoA through a isomerase. This results interact with a water molecule through a acyl-CoA thioesterase resulting in a hydrogen ion, a coenzyme A and a 3,5-tetradecadienoate